Hyphomicrobium-nitrativorans (paromita98/RECONSTRUCTION-OF-GENOME-SCALE-METABOLIC-MODEL): glycolysis V (Pyrococcus)
Organism: Hyphomicrobium nitrativorans
21 reactions and 5 genes.

reaction | equation | compartment | EC | gene rule | PMID
2-phospho-D-glycerate hydro-lyase (phosphoenolpyruvate-forming) | 2-Phospho-D-glycerate <-> H2O + Phosphoenolpyruvate | cytosol | 4.2.1.11 | NC_022997_1_2272769_2274040 | -
ATP:pyruvate 2-O-phosphotransferase | H+ + ADP + Phosphoenolpyruvate -> Pyruvate + ATP | cytosol | 2.7.1.40 | NC_022997_1_3189055_3190452 | -
ATP:pyruvate,water phosphotransferase | Pyruvate + H2O + ATP -> 3 H+ + Phosphate + AMP + Phosphoenolpyruvate | cytosol | 2.7.9.2 | - | -
GTP:pyruvate 2-O-phosphotransferase | H+ + Phosphoenolpyruvate + GDP -> Pyruvate + GTP | cytosol | 2.7.1.40 | NC_022997_1_3189055_3190452 | -
CTP:pyruvate 2-O-phosphotransferase | H+ + Phosphoenolpyruvate + CDP -> Pyruvate + CTP | cytosol | 2.7.1.40 | NC_022997_1_3189055_3190452 | -
UTP:pyruvate 2-O-phosphotransferase | H+ + UDP + Phosphoenolpyruvate -> Pyruvate + UTP | cytosol | 2.7.1.40 | NC_022997_1_3189055_3190452 | -
ITP:pyruvate 2-O-phosphotransferase | H+ + Phosphoenolpyruvate + IDP -> Pyruvate + ITP | cytosol | 2.7.1.40 | NC_022997_1_3189055_3190452 | -
dATP:pyruvate 2-O-phosphotransferase | H+ + Phosphoenolpyruvate + dADP -> Pyruvate + dATP | cytosol | 2.7.1.40 | NC_022997_1_3189055_3190452 | -
dGTP:pyruvate 2-O-phosphotransferase | H+ + Phosphoenolpyruvate + dGDP -> Pyruvate + dGTP | cytosol | 2.7.1.40 | NC_022997_1_3189055_3190452 | -
NTP:pyruvate O2-phosphotransferase | H+ + Phosphoenolpyruvate + NDP -> Pyruvate + NTP | cytosol | 2.7.1.40 | NC_022997_1_3189055_3190452 | -
D-glucose-6-phosphate aldose-ketose-isomerase | D-glucose-6-phosphate <-> D-fructose-6-phosphate | cytosol | 5.3.1.9 | - | -
beta-D-Glucose 6-phosphate ketol-isomerase | beta-D-Glucose 6-phosphate <-> D-fructose-6-phosphate | cytosol | 5.3.1.9 | - | -
D-fructose-1,6-bisphosphate D-glyceraldehyde-3-phosphate-lyase (glycerone-phosphate-forming) | D-fructose-1,6-bisphosphate <-> Glycerone-phosphate + Glyceraldehyde3-phosphate | cytosol | 4.1.2.13, 4.1.2.7 | NC_022997_1_1747391_1746390 | -
D-glyceraldehyde-3-phosphate aldose-ketose-isomerase | Glyceraldehyde3-phosphate <-> Glycerone-phosphate | cytosol | 5.3.1.1 | NC_022997_1_1734647_1733922 | -
Sedoheptulose 1,7-bisphosphate D-glyceraldehyde-3-phosphate-lyase | Sedoheptulose 1,7-bisphosphate <-> Glycerone-phosphate + D-Erythrose4-phosphate | cytosol | 4.1.2.13, 4.1.2.7 | NC_022997_1_1747391_1746390 | -
D-Fructose 1-phosphate D-glyceraldehyde-3-phosphate-lyase | D-fructose-1-phosphate <-> Glycerone-phosphate + D-Glyceraldehyde | cytosol | 4.1.2.13, 4.1.2.7 | NC_022997_1_1747391_1746390 | -
beta-D-fructose-1,6-bisphosphate D-glyceraldehyde-3-phosphate-lyase (glycerone-phosphate-forming) | 1,6-di-O-phosphonato-beta-D-fructofuranose <-> Glycerone-phosphate + Glyceraldehyde3-phosphate | cytosol | 4.1.2.13, 4.1.2.7 | NC_022997_1_1747391_1746390 | -
2-Phospho-D-glycerate 2,3-phosphomutase | 2-Phospho-D-glycerate <-> 3-Phosphoglycerate | cytosol | 5.4.2.11, 3.1.3.13 | NC_022997_1_428692_428093 | -
alpha-D-Glucose 6-phosphate ketol-isomerase | D-glucose-6-phosphate <-> beta-D-Glucose 6-phosphate | cytosol | 5.3.1.9 | - | -
3-Phospho-D-erythronate hydro-lyase | 3-Phospho-D-erythronate <-> H2O + Phosphoenol-4-deoxy-3-tetrulosonate | cytosol | 4.2.1.11 | NC_022997_1_2272769_2274040 | -
alpha-D-Glucose 6-phosphate ketol-isomerase | 6-O-phosphonato-alpha-D-glucopyranose <-> 6-O-phosphonato-beta-D-fructofuranose | cytosol | 5.3.1.9 | - | -